Glycerophospholipid metabolism in Halomonas salipaludis
Subsystem of 2032625.0 (lanl/friendlyNets), a genome-scale metabolic model of Halomonas salipaludis. It holds 5 reactions and 7 genes.
The model file names no subsystems; reactions are grouped by the subsystem or pathway that their identifiers have in BiGG, VMH, KEGG or MetaCyc, so a group may be only a fragment of its pathway.

reaction | equation | compartment | EC | gene rule | PMID
rxn00758_c0: sn-Glycero-3-phosphocholine glycerophosphohydrolase | Glycerophosphocholine + H2O → Choline + H+ + Glycerol-3-phosphate | cytosol | 3.1.4.2, 3.1.4.46 | WP_095618901.1 or WP_095620847.1 or WP_095620341.1 or WP_095619036.1 | -
rxn00612_c0: sn-Glycerol-3-phosphate:NADP+ 2-oxidoreductase | NADP + Glycerol-3-phosphate ⇌ NADPH + H+ + Glycerone-phosphate | cytosol | 1.1.1.94 | WP_095619598.1 | -
rxn00611_c0: sn-Glycerol-3-phosphate:NAD+ 2-oxidoreductase | NAD + Glycerol-3-phosphate ⇌ NADH + H+ + Glycerone-phosphate | cytosol | 1.1.1.8, 1.1.1.94 | WP_095619598.1 | -
rxn00616_c0: sn-Glycerol-3-phosphate:(acceptor) 2-oxidoreductase | FAD + H+ + Glycerol-3-phosphate ⇌ Glycerone-phosphate + FADH2 | cytosol | 1.1.5.3, 1.1.99.5 | WP_217987753.1 or WP_095623564.1 | -
rxn01073_c0: sn-Glycero-3-phosphoethanolamine glycerophosphohydrolase | H2O + Glycerophosphoethanolamine → Aminoethanol + H+ + Glycerol-3-phosphate | cytosol | 3.1.4.2, 3.1.4.46 | WP_095618901.1 or WP_095620847.1 or WP_095620341.1 or WP_095619036.1 | -

Genes: WP_095619598.1, WP_095618901.1, WP_095620847.1, WP_095620341.1, WP_095619036.1, WP_217987753.1, WP_095623564.1